EMBL GEMs Roseomonas cervicalis ATCC 49957: Murein Recycling
Organism: Roseomonas cervicalis ATCC 49957
27 reactions and 19 genes.
The model file names no subsystems; reactions are grouped by the subsystem or pathway that their identifiers have in BiGG, VMH, KEGG or MetaCyc, so a group may be only a fragment of its pathway.

reaction | equation | compartment | EC | gene rule | PMID
ALAALAD: D-alanine-D-alanine dipeptidase | D-Alanyl-D-alanine + H2O => 2 D-Alanine | cytosol | 3.4.13.22 | WP_007003497.1 | -
MDDEP3pp: Murein D,D-endopeptidase (murein5px4p) (periplasm) | H2O + Two disacharide linked murein units, pentapeptide crosslinked tetrapeptide (A2pm->D-ala) (middle of chain) => Two linked disacharide pentapeptide and tetrapeptide murein units (uncrosslinked, middle of chain) | periplasm | - | WP_083854650.1 | -
MDDEP4pp: Murein D,D-endopeptidase (murein4px4px4p) (periplasm) | H2O + Three disacharide linked murein units (tetrapeptide crosslinked tetrapeptide (A2pm->D-ala) & tetrapeptide corsslinked tetrapeptide (A2pm->D-ala)) (middle of chain) => Three disacharide linked murein units (tetrapeptide crosslinked tetrapeptide (A2pm->D-ala), one uncrosslinked tetrapaptide) (middle of chain) | periplasm | - | WP_083854650.1 | -
MLTGY4pp: Murein lytic transglycosylase (murein4px4p4p) (periplasm) | Three disacharide linked murein units (tetrapeptide crosslinked tetrapeptide (A2pm->D-ala), one uncrosslinked tetrapaptide) (middle of chain) => N-Acetyl-D-glucosamine(anhydrous)N-Acetylmuramyl-tetrapeptide + Two disacharide linked murein units, tetrapeptide corsslinked tetrapeptide (A2pm->D-ala) (middle of chain) | periplasm | - | WP_007002249.1 or WP_007006257.1 or WP_040613739.1 | -
AGM4PApp: N-Acetyl-D-glucosamine(anhydrous)N-Acetylmuramyl-tetrapeptide amidase (periplasm) | N-Acetyl-D-glucosamine(anhydrous)N-Acetylmuramyl-tetrapeptide + H2O => L-alanine-D-glutamate-meso-2,6-diaminoheptanedioate-D-alanine + N-Acetyl-D-glucosamine(anhydrous)N-Acetylmuramic acid | periplasm | - | WP_007003801.1 | -
4PCPpp: Tetrapeptide L,D-carboxypeptidase (periplasm) | L-alanine-D-glutamate-meso-2,6-diaminoheptanedioate-D-alanine + H2O => L-alanine-D-glutamate-meso-2,6-diaminoheptanedioate + D-Alanine | periplasm | - | - | -
3PEPTabcpp: Tripeptide (LalaDgluMdap) transport via ABC system (periplasm) | ATP [cytosol] + H2O [cytosol] + L-alanine-D-glutamate-meso-2,6-diaminoheptanedioate [periplasm] => L-alanine-D-glutamate-meso-2,6-diaminoheptanedioate [cytosol] + ADP [cytosol] + H+ [cytosol] + Phosphate [cytosol] | several | - | WP_007002413.1 and WP_007003221.1 and WP_007004805.1 and WP_007004808.1 and WP_007004866.1 | -
UM3PL: UDP-N-acetylmuramate:L-alanyl-gamma-D-glutamyl-meso-diaminopimelate ligase | L-alanine-D-glutamate-meso-2,6-diaminoheptanedioate + ATP + UDP-N-acetylmuramate => ADP + H+ + Phosphate + UDP-N-acetylmuramoyl-L-alanyl-D-gamma-glutamyl-meso-2,6-diaminopimelate | cytosol | - | - | -
AGMt2pp: GlcNAc-anhMurNAc transport in via proton symport (periplasm) | N-Acetyl-D-glucosamine(anhydrous)N-Acetylmuramic acid [periplasm] + H+ [periplasm] => N-Acetyl-D-glucosamine(anhydrous)N-Acetylmuramic acid [cytosol] + H+ [cytosol] | several | - | WP_007004106.1 | -
AGMH: N-Acetyl-D-glucosamine(anhydrous)N-Acetylmuramyl beta -1,4-N-acetylglucosaminidase | N-Acetyl-D-glucosamine(anhydrous)N-Acetylmuramic acid + H2O => N-Acetyl-D-glucosamine + 1,6-anhydrous-N-Acetylmuramate | cytosol | - | WP_007002213.1 | -
ACGAMK: N-acetylglucosamine kinase | N-Acetyl-D-glucosamine + ATP => N-Acetyl-D-glucosamine 6-phosphate + ADP + H+ | cytosol | 2.7.1.59 | - | -
ANHMK: 1,6-anhydrous-N-Acetylmuramate kinase | 1,6-anhydrous-N-Acetylmuramate + ATP + H2O => N-acetylmuramate 6-phosphate + ADP + H+ | cytosol | - | WP_007002330.1 | -
AGM4Pt2pp: GlcNAc-anhMurNAc tetrapeptide transport in via proton symport (periplasm) | N-Acetyl-D-glucosamine(anhydrous)N-Acetylmuramyl-tetrapeptide [periplasm] + H+ [periplasm] => N-Acetyl-D-glucosamine(anhydrous)N-Acetylmuramyl-tetrapeptide [cytosol] + H+ [cytosol] | several | - | WP_007004106.1 | -
AGM4PA: N-Acetyl-D-glucosamine(anhydrous)N-Acetylmuramyl-tetrapeptide amidase | N-Acetyl-D-glucosamine(anhydrous)N-Acetylmuramyl-tetrapeptide + H2O => L-alanine-D-glutamate-meso-2,6-diaminoheptanedioate-D-alanine + N-Acetyl-D-glucosamine(anhydrous)N-Acetylmuramic acid | cytosol | - | WP_007004042.1 | -
4PCP: Tetrapeptide L,D-carboxypeptidase | L-alanine-D-glutamate-meso-2,6-diaminoheptanedioate-D-alanine + H2O => L-alanine-D-glutamate-meso-2,6-diaminoheptanedioate + D-Alanine | cytosol | - | - | -
AGM4PH: N-Acetyl-D-glucosamine(anhydrous)N-Acetylmuramyl-tetrapeptide beta -1,4-N-acetylglucosaminidase | N-Acetyl-D-glucosamine(anhydrous)N-Acetylmuramyl-tetrapeptide + H2O => N-Acetyl-D-glucosamine + 1,6-anhydrous-N-Acetylmuramyl-tetrapeptide | cytosol | - | WP_007002213.1 | -
AM4PA: Anhydrous-N-Acetylmuramyl-tetrapeptide amidase | 1,6-anhydrous-N-Acetylmuramyl-tetrapeptide + H2O => L-alanine-D-glutamate-meso-2,6-diaminoheptanedioate-D-alanine + 1,6-anhydrous-N-Acetylmuramate | cytosol | - | WP_007004042.1 | -
MDDEP1pp: Murein D,D-endopeptidase (murein4px4p) (periplasm) | H2O + Two disacharide linked murein units, tetrapeptide corsslinked tetrapeptide (A2pm->D-ala) (middle of chain) => Two linked disacharide tetrapeptide murein units (uncrosslinked, middle of chain) | periplasm | - | WP_083854650.1 | -
MLTGY1pp: Murein lytic transglycosylase (murein4p4p) (periplasm) | Two linked disacharide tetrapeptide murein units (uncrosslinked, middle of chain) => 2 N-Acetyl-D-glucosamine(anhydrous)N-Acetylmuramyl-tetrapeptide | periplasm | - | WP_007002249.1 or WP_007006257.1 or WP_040613739.1 | -
MLDEP2pp: Murein L,D-endopeptidase (murein5px3p) (periplasm) | H2O + Two disacharide linked murein units, pentapeptide corsslinked tripeptide (A2pm->A2pm) (middle of chain) => Two linked disacharide pentapeptide and tripeptide murein units (uncrosslinked, middle of chain) | periplasm | - | WP_007003850.1 or WP_007004823.1 or WP_083854628.1 or WP_083854644.1 | -
MLTGY2pp: Murein lytic transglycosylase (murein4p3p) (periplasm) | Two linked disacharide tetrapeptide and tripeptide murein units (uncrosslinked, middle of chain) => N-Acetyl-D-glucosamine(anhydrous)N-Acetylmuramyl-tripeptide + N-Acetyl-D-glucosamine(anhydrous)N-Acetylmuramyl-tetrapeptide | periplasm | - | WP_007002249.1 or WP_007006257.1 or WP_040613739.1 | -
AGM3PApp: N-Acetyl-D-glucosamine(anhydrous)N-Acetylmuramyl-tripeptide amidase (periplasm) | N-Acetyl-D-glucosamine(anhydrous)N-Acetylmuramyl-tripeptide + H2O => L-alanine-D-glutamate-meso-2,6-diaminoheptanedioate + N-Acetyl-D-glucosamine(anhydrous)N-Acetylmuramic acid | periplasm | - | WP_007003801.1 | -
AGM3Pt2pp: GlcNAc-anhMurNAc tripeptide transport in via proton symport (periplasm) | N-Acetyl-D-glucosamine(anhydrous)N-Acetylmuramyl-tripeptide [periplasm] + H+ [periplasm] => N-Acetyl-D-glucosamine(anhydrous)N-Acetylmuramyl-tripeptide [cytosol] + H+ [cytosol] | several | - | WP_007004106.1 | -
AGM3PA: N-Acetyl-D-glucosamine(anhydrous)N-Acetylmuramyl-tripeptide amidase | N-Acetyl-D-glucosamine(anhydrous)N-Acetylmuramyl-tripeptide + H2O => L-alanine-D-glutamate-meso-2,6-diaminoheptanedioate + N-Acetyl-D-glucosamine(anhydrous)N-Acetylmuramic acid | cytosol | - | WP_007004042.1 | -
AGM3PH: N-Acetyl-D-glucosamine(anhydrous)N-Acetylmuramyl-tripeptide beta -1,4-N-acetylglucosaminidase | N-Acetyl-D-glucosamine(anhydrous)N-Acetylmuramyl-tripeptide + H2O => N-Acetyl-D-glucosamine + 1,6-anhydrous-N-Acetylmuramyl-tripeptide | cytosol | - | WP_007002213.1 | -
AM3PA: Anhydrous-N-Acetylmuramyl-tripeptide amidase | 1,6-anhydrous-N-Acetylmuramyl-tripeptide + H2O => L-alanine-D-glutamate-meso-2,6-diaminoheptanedioate + 1,6-anhydrous-N-Acetylmuramate | cytosol | - | WP_007004042.1 | -
MLTGY3pp: Murein lytic transglycosylase (murein3p3p) (periplasm) | Two linked disacharide tripeptide murein units (uncrosslinked, middle of chain) => 2 N-Acetyl-D-glucosamine(anhydrous)N-Acetylmuramyl-tripeptide | periplasm | - | WP_007002249.1 or WP_007006257.1 or WP_040613739.1 | -